One subsystem of Clostridium_thermocellum_DSM_1313_SEED_model (marcelo-nd/bacarena_DF), a genome-scale metabolic model of Acetivibrio thermocellus DSM 1313: 7 reactions and 4 genes.
The model file names no subsystems; reactions are grouped by the subsystem or pathway that their identifiers have in BiGG, VMH, KEGG or MetaCyc, so a group may be only a fragment of its pathway.

1. rxn04723, EC 1.2.1.-
   H2O + NAD + 3-Methylsalicylaldehyde <=> NADH + 2 H+ + 3-Methylsalicylate  (cytosol_0)
   Genes: fig|637887.3.peg.1373

2. 2 naphthylmethanol NAD oxidoreductase, EC 1.1.1.1
   NAD + (2-Naphthyl)methanol <=> NADH + H+ + 2-Naphthaldehyde  (cytosol_0)
   Genes: fig|637887.3.peg.1992 or fig|637887.3.peg.1986 or fig|637887.3.peg.1957

3. rxn04737, EC 1.2.1.-
   H2O + NAD + 2-Naphthaldehyde <=> NADH + 2 H+ + 2-Naphthoic acid  (cytosol_0)
   Genes: fig|637887.3.peg.1373

4. salicylaldehyde:NAD+ oxidoreductase, EC 1.2.1.-, 1.2.1.65
   H2O + NAD + Salicylaldehyde <=> NADH + 2 H+ + SALC  (cytosol_0)
   Genes: fig|637887.3.peg.1373

5. 1 hydroxymethylnaphthalene NAD oxidoreductase, EC 1.1.1.1
   NAD + 1-Naphthalenemethanol <=> NADH + H+ + 1-Naphthaldehyde  (cytosol_0)
   Genes: fig|637887.3.peg.1986 or fig|637887.3.peg.1957 or fig|637887.3.peg.1992

6. rxn04727, EC 1.2.1.-
   H2O + NAD + 1-Naphthaldehyde <=> NADH + 2 H+ + 1-Naphthoic acid  (cytosol_0)
   Genes: fig|637887.3.peg.1373

7. rxn04744, EC 1.2.1.-
   H2O + NAD + 4-Hydroxymethylsalicylaldehyde <=> NADH + 2 H+ + 4-Hydroxymethylsalicylate  (cytosol_0)
   Genes: fig|637887.3.peg.1373

Genes: fig|637887.3.peg.1373, fig|637887.3.peg.1992, fig|637887.3.peg.1986, fig|637887.3.peg.1957

Subsystem: Naphthalene degradation